One subsystem of mannoseanaerobicNO3 (SBRG/MetPath), a genome-scale metabolic model of Escherichia coli str. K-12 substr. MG1655: 9 reactions and 12 genes.

reaction | equation | compartment | EC | gene rule | PMID
Alanine racemase | L-Alanine <=> D-Alanine | cytosol | 5.1.1.1 | dadX or alr | -
D-Amino acid dehydrogenase | D-Alanine + FAD + H2O => FADH2 + Ammonium + Pyruvate | cytosol | 1.4.99.1 | dadA | -
L-alanine transaminase | 2-Oxoglutarate + L-Alanine <=> L-Glutamate + Pyruvate | cytosol | 2.6.1.2 | alaA or alaC | -
Aspartate transaminase | 2-Oxoglutarate + L-Aspartate <=> L-Glutamate + Oxaloacetate | cytosol | 2.6.1.1 | aspC | -
L-asparaginase | L-Asparagine + H2O => L-Aspartate + Ammonium | periplasm | 3.5.1.1, 3.5.1.38, 3.5.5.4 | ansB | -
L-asparaginase | L-Asparagine + H2O => L-Aspartate + Ammonium | cytosol | 3.5.1.1, 3.5.1.38, 3.5.5.4 | ansA or iaaA | -
Asparagine synthase (glutamine-hydrolysing) | L-Aspartate + ATP + L-Glutamine + H2O => AMP + L-Asparagine + L-Glutamate + H+ + Diphosphate | cytosol | 6.3.5.4 | asnB | -
Asparagine synthetase | L-Aspartate + ATP + Ammonium => AMP + L-Asparagine + H+ + Diphosphate | cytosol | 6.3.1.1, 6.3.5.4 | asnA | -
L-aspartase | L-Aspartate => Fumarate + Ammonium | cytosol | 4.3.1.1 | aspA | -

Genes: dadX, alr, alaA, alaC, ansA, iaaA, ansB, asnB, asnA, aspA, aspC, dadA

Subsystem: Alanine and Aspartate Metabolism